Citrate cycle (TCA cycle) in Synechococcus sp. (strain ATCC 27264 / PCC 7002 / PR-6)
Subsystem of Path2Models BMID000000140834, a genome-scale metabolic model of Synechococcus sp. (strain ATCC 27264 / PCC 7002 / PR-6). It holds 24 reactions and 17 genes.
The model assigns no subsystems; reactions are grouped by the KEGG pathway of their KEGG reaction, so a group may be only a fragment of its pathway. Arrows are two-way because the pipeline did not curate directions.

reaction | equation | compartment | EC | gene rule | PMID
oxalosuccinate carboxy-lyase (2-oxoglutarate-forming) | H(+) + oxalatosuccinate(3-) <-> CO(2) + 2-oxoglutarate | intracellular | 1.1.1.41, 1.1.1.42, 4.1.1.- | SYNPCC7002_A0838 | -
Isocitrate:NAD+ oxidoreductase (decarboxylating) | NAD(+) + isocitrate(3-) <-> NADH(2-) + CO(2) + 2-oxoglutarate | intracellular | 1.1.1.286, 1.1.1.41 | SYNPCC7002_A0838 | -
2-oxoglutarate:ferredoxin oxidoreductase (decarboxylating) | 2 H(+) + CO(2) + 2 reduced ferredoxin + succinyl-CoA(5-) <-> CoA + 2 oxidized ferredoxin + 2-oxoglutarate | intracellular | 1.2.7.3 | SYNPCC7002_A1126 | -
R00621 | 2 H(+) + 2-oxoglutarate + Thiamine diphosphate <-> CO(2) + 3-Carboxy-1-hydroxypropyl-ThPP | intracellular | 1.2.4.2 | SYNPCC7002_A1126 | -
R03316 | [Dihydrolipoyllysine-residue succinyltransferase] S-succinyldihydrolipoyllysine + Thiamine diphosphate <-> 3-Carboxy-1-hydroxypropyl-ThPP + Enzyme N6-(lipoyl)lysine | intracellular | 1.2.4.2 | SYNPCC7002_A1126 | -
R03270 | H(+) + [Dihydrolipoyllysine-residue acetyltransferase] S-acetyldihydrolipoyllysine + Thiamine diphosphate <-> 2-Hydroxyethyl-ThPP + Enzyme N6-(lipoyl)lysine | intracellular | 1.2.4.1 | SYNPCC7002_A0353 or SYNPCC7002_A0655 or SYNPCC7002_A0110 or SYNPCC7002_A1126 | -
pyruvate:thiamin diphosphate acetaldehydetransferase (decarboxylating) | H(+) + H(+) + pyruvate + Thiamine diphosphate <-> CO(2) + 2-Hydroxyethyl-ThPP | intracellular | 1.2.4.1, 2.2.1.6, 4.1.1.1 | SYNPCC7002_A0353 or SYNPCC7002_A0655 or SYNPCC7002_A2704 or SYNPCC7002_A2770 or SYNPCC7002_A2797 or SYNPCC7002_A0110 or SYNPCC7002_A1126 | -
pyruvate:ferredoxin 2-oxidoreductase (CoA-acetylating) | H(+) + CO(2) + reduced ferredoxin + acetyl-CoA(4-) <-> CoA + oxidized ferredoxin + pyruvate | intracellular | 1.2.7.-, 1.2.7.1 | SYNPCC7002_A0110 or SYNPCC7002_A0353 or SYNPCC7002_A0655 or SYNPCC7002_A1126 or SYNPCC7002_A1443 | -
ATP:oxaloacetate carboxy-lyase (transphosphorylating;phosphoenolpyruvate-forming) | CO(2) + ADP + phosphoenolpyruvate <-> ATP + oxaloacetate | intracellular | 4.1.1.49 | SYNPCC7002_A1414 | -
acetyl-CoA:oxaloacetate C-acetyltransferase (thioester-hydrolysing) | H2O + acetyl-CoA(4-) + oxaloacetate <-> H(+) + CoA + citrate | intracellular | 2.3.3.1, 2.3.3.3, 4.1.3.7 | SYNPCC7002_A2623 | -
citrate hydro-lyase (cis-aconitate-forming) | H2O + cis-aconitate(3-) <-> citrate | intracellular | 4.2.1.3, 4.2.1.4 | SYNPCC7002_A1683 | -
acetyl-CoA:oxaloacetate C-acetyltransferase [(pro-S)-carboxymethyl-forming, ADP-phosphorylating] | CoA + citrate + ATP <-> acetyl-CoA(4-) + oxaloacetate + ADP + phosphate | intracellular | 2.3.3.8, 4.1.3.6 | SYNPCC7002_A2623 | -
acetyl-CoA:enzyme N6-(dihydrolipoyl)lysine S-acetyltransferase | dihydrolipoylprotein + acetyl-CoA(4-) <-> CoA + [Dihydrolipoyllysine-residue acetyltransferase] S-acetyldihydrolipoyllysine | intracellular | 2.3.1.12 | SYNPCC7002_A0110 or SYNPCC7002_A0353 or SYNPCC7002_A0655 or SYNPCC7002_A1126 | -
(S)-malate:NAD+ oxidoreductase | H(+) + NADH(2-) + oxaloacetate <-> NAD(+) + (S)-malate | intracellular | 1.1.1.299, 1.1.1.37, 1.1.1.38 | SYNPCC7002_A2093 | -
enzyme N6-(dihydrolipoyl)lysine:NAD+ oxidoreductase | H(+) + NADH(2-) + Enzyme N6-(lipoyl)lysine <-> dihydrolipoylprotein + NAD(+) | intracellular | 1.8.1.4 | SYNPCC7002_A1126 or SYNPCC7002_A0110 or SYNPCC7002_A0353 or SYNPCC7002_A0655 | -
succinyl-CoA:enzyme N6-(dihydrolipoyl)lysine S-succinyltransferase | dihydrolipoylprotein + succinyl-CoA(5-) <-> CoA + [Dihydrolipoyllysine-residue succinyltransferase] S-succinyldihydrolipoyllysine | intracellular | 2.3.1.61 | SYNPCC7002_A1126 | -
GTP:oxaloacetate carboxy-lyase (adding GTP;phosphoenolpyruvate-forming) | H(+) + oxaloacetate + GTP <-> CO(2) + GDP(2-) + phosphoenolpyruvate | intracellular | 4.1.1.32 | SYNPCC7002_A1414 | -
ITP:oxaloacetate carboxy-lyase (adding ITP; phosphoenolpyruvate-forming) | H(+) + CO(2) + phosphoenolpyruvate + IDP <-> ITP(3-) + oxaloacetate | intracellular | 4.1.1.32, 4.1.1.49 | SYNPCC7002_A1414 | -
Succinate:CoA ligase (IDP-forming) | H(+) + phosphate + IDP + succinyl-CoA(5-) <-> CoA + succinate(2-) + ITP(3-) | intracellular | 6.2.1.4 | SYNPCC7002_A0890 or SYNPCC7002_A0891 | -
Succinate:CoA ligase (ADP-forming) | ADP + phosphate + succinyl-CoA(5-) <-> CoA + succinate(2-) + ATP | intracellular | 6.2.1.4, 6.2.1.5 | SYNPCC7002_A0890 or SYNPCC7002_A0891 | -
Succinate:CoA ligase (GDP-forming) | H(+) + CoA + succinate(2-) + GTP <-> GDP(2-) + phosphate + succinyl-CoA(5-) | intracellular | 6.2.1.4 | SYNPCC7002_A0890 or SYNPCC7002_A0891 | -
Succinate:ubiquinone oxidoreductase | succinate(2-) + Ubiquinone <-> Ubiquinol + fumarate(2-) | intracellular | 1.3.5.1 | SYNPCC7002_A1094 or SYNPCC7002_A2569 | -
Isocitrate:NADP+ oxidoreductase | H(+) + oxalatosuccinate(3-) + NADPH <-> NADP(+) + isocitrate(3-) | intracellular | 1.1.1.42 | SYNPCC7002_A0838 | -
isocitrate hydro-lyase (cis-aconitate-forming) | H2O + cis-aconitate(3-) <-> isocitrate(3-) | intracellular | 4.2.1.3 | SYNPCC7002_A1683 | -